Taurine and hypotaurine metabolism in Lacticaseibacillus rhamnosus HN001
Subsystem of Lactobacillus rhamnosus HN001 (Tjmoutinho/Lactobacillus), a genome-scale metabolic model of Lacticaseibacillus rhamnosus HN001. It holds 3 reactions and 4 genes.
The model file names no subsystems; reactions are grouped by the subsystem or pathway that their identifiers have in BiGG, VMH, KEGG or MetaCyc, so a group may be only a fragment of its pathway.

1. ATP:acetate phosphotransferase, EC 2.7.2.1, 2.7.2.15
   ATP + Acetate <=> ADP + Acetylphosphate  (cytosol)
   Genes: 486408_._6_._peg_._2579 or 486408_._6_._peg_._553

2. acetyl-CoA:phosphate acetyltransferase, EC 2.3.1.8
   Phosphate + Acetyl-CoA <=> CoA + Acetylphosphate  (cytosol)
   Genes: 486408_._6_._peg_._440

3. L-arginine:taurine amidinotransferase, EC 2.1.4.1
   L-Arginine + Taurine <=> Ornithine + Taurocyamine  (cytosol)
   Genes: 486408_._6_._peg_._2436

Genes: 486408_._6_._peg_._2579, 486408_._6_._peg_._553, 486408_._6_._peg_._2436, 486408_._6_._peg_._440